One subsystem of iUMNK88_1353 (pascalaldo/bigg_models_data), a genome-scale metabolic model of an organism or community that the file does not name: 19 reactions and 19 genes.

reaction | equation | compartment | EC | gene rule | PMID
aspartate kinase | ATP + L-Aspartate ⇌ 4-Phospho-L-aspartate + ADP | cytosol | 2.7.2.4 | UMNK88_1 or UMNK88_4778 or UMNK88_4876 | -
aspartate-semialdehyde dehydrogenase | NADP+ + L-Aspartate 4-semialdehyde + Phosphate ⇌ 4-Phospho-L-aspartate + NADPH + H+ | cytosol | 1.2.1.11 | UMNK88_4203 | -
L-allo-threonine dehydrogenase | L-Allo-threonine + NADP+ ⇌ L-2-Amino-3-oxobutanoate + NADPH + H+ | cytosol | 1.1.1.381 | UMNK88_1966 | -
L-2-amino-3-oxobutanoate decarboxylation (spontaneous) | L-2-Amino-3-oxobutanoate + H+ → Aminoacetone + CO2 | cytosol | 1.1.1.381 | none (spontaneous) | -
aminopropanol dehydrogenase reversible | NADH + Aminoacetone + H+ ⇌ 1-Aminopropan-2-ol + NAD+ | cytosol | 1.1.1.75, 2.3.1.37 | UMNK88_4784 | -
homoserine dehydrogenase (NADPH) | NADP+ + L-Homoserine ⇌ L-Aspartate 4-semialdehyde + NADPH + H+ | cytosol | 1.1.1.3 | UMNK88_4778 or UMNK88_1 | -
dihydrodipicolinate synthase | Pyruvate + L-Aspartate 4-semialdehyde → 2,3-Dihydrodipicolinate + 2 H2O + H+ | cytosol | - | UMNK88_3073 | -
dihydrodipicolinate reductase (NADPH) | 2,3-Dihydrodipicolinate + NADPH + H+ → NADP+ + 2,3,4,5-Tetrahydrodipicolinate | cytosol | 1.3.1.26 | UMNK88_29 | -
tetrahydrodipicolinate succinylase | Succinyl-CoA + 2,3,4,5-Tetrahydrodipicolinate + H2O → CoA + N-Succinyl-2-L-amino-6-oxoheptanedioate | cytosol | 2.3.1.117 | UMNK88_169 | -
succinyldiaminopimelate transaminase | N-Succinyl-LL-2,6-diaminoheptanedioate + 2-Oxoglutarate ⇌ L-Glutamate + N-Succinyl-2-L-amino-6-oxoheptanedioate | cytosol | 2.6.1.17 | UMNK88_4124 | -
homoserine kinase | ATP + L-Homoserine → O-Phospho-L-homoserine + ADP + H+ | cytosol | 2.7.1.39 | UMNK88_2 | -
threonine synthase | O-Phospho-L-homoserine + H2O → L-Threonine + Phosphate | cytosol | 4.2.3.1 | UMNK88_3 | -
Threonine aldolase | L-Threonine → Acetaldehyde + Glycine | cytosol | - | UMNK88_3204 or UMNK88_966 | -
phospho-L-threonine phosphatase (periplasmic) | H2O + L-Threonine O-3-phosphate → Phosphate + L-Threonine | periplasm | 3.1.3 | UMNK88_4913 | -
succinyl-diaminopimelate desuccinylase | H2O + N-Succinyl-LL-2,6-diaminoheptanedioate → LL-2,6-Diaminoheptanedioate + Succinate | cytosol | 3.5.1.18 | UMNK88_3066 | -
diaminopimelate epimerase | LL-2,6-Diaminoheptanedioate ⇌ meso-2,6-Diaminoheptanedioate | cytosol | 5.1.1.7 | UMNK88_4621 | -
diaminopimelate decarboxylase | meso-2,6-Diaminoheptanedioate + H+ → CO2 + L-Lysine | cytosol | 4.1.1.20 | UMNK88_3523 | -
lysine decarboxylase | L-Lysine + H+ → 1,5-Diaminopentane + CO2 | cytosol | 4.1.1.18 | UMNK88_191 | -
L-allo-Threonine Aldolase | L-Allo-threonine → Acetaldehyde + Glycine | cytosol | - | UMNK88_3204 or UMNK88_966 | -

Genes: UMNK88_4784, UMNK88_4203, UMNK88_1, UMNK88_4778, UMNK88_4876, UMNK88_1966, UMNK88_3523, UMNK88_4621, UMNK88_29, UMNK88_3073, UMNK88_2, UMNK88_191, UMNK88_4913, UMNK88_3066, UMNK88_4124, UMNK88_169, UMNK88_3204, UMNK88_966, UMNK88_3

Subsystem: Threonine and Lysine Metabolism